Arginine and proline metabolism;Urea cycle and metabolism of amino groups in an organism or community that the file does not name
Subsystem of model_An gapfilled from CarveMe reactions (pramotec/GSMN_chlamy), a genome-scale metabolic model of an organism or community that the file does not name. It holds 3 reactions.
The model file names no subsystems; reactions are grouped by the subsystem or pathway that their identifiers have in BiGG, VMH, KEGG or MetaCyc, so a group may be only a fragment of its pathway.

reaction | equation | compartment | EC | gene rule | PMID
OCT: ornithine carbamoyltransferase | Carbamoyl phosphate + L-Ornithine <-> L-Citrulline + Phosphate | cytosol | 2.1.3.3 | - | -
OCTh: ornithine carbamoyltransferase, chloroplast | Carbamoyl phosphate + L-Ornithine <-> L-Citrulline + Phosphate | chloroplast | 2.1.3.3 | - | -
OCTm: ornithine carbamoyltransferase, mitochondrial | Carbamoyl phosphate + L-Ornithine <-> L-Citrulline + Phosphate | mitochondria | 2.1.3.3 | - | -